Cardiolipin Biosynthesis CL(i-15:0/i-17:0/18:0/22:0) (PW550042)

Organism: Mus musculus
Category: Metabolic
Propagated by homology from PW477647

Summary
Cardiolipin (CL) is an important component of the inner mitochondrial membrane where it constitutes about 20% of the total lipid composition. It is essential for the optimal function of numerous enzymes that are involved in mitochondrial energy metabolism (Wikipedia). Cardiolipin biosynthesis occurs mainly in the mitochondria, but there also exists an alternative synthesis route for CDP-diacylglycerol that takes place in the endoplasmic reticulum. This second route may supplement this pathway. All membrane-localized enzymes are coloured dark green in the image. First, dihydroxyacetone phosphate (or glycerone phosphate) from glycolysis is used by the cytosolic enzyme glycerol-3-phosphate dehydrogenase [NAD(+)] to synthesize sn-glycerol 3-phosphate. Second, the mitochondrial outer membrane enzyme glycerol-3-phosphate acyltransferase esterifies an acyl-group to the sn-1 position of sn-glycerol 3-phosphate to form 1-acyl-sn-glycerol 3-phosphate (lysophosphatidic acid or LPA). Third, the enzyme 1-acyl-sn-glycerol-3-phosphate acyltransferase converts LPA into phosphatidic acid (PA or 1,2-diacyl-sn-glycerol 3-phosphate) by esterifying an acyl-group to the sn-2 position of the glycerol backbone. PA is then transferred to the inner mitochondrial membrane to continue cardiolipin synthesis. Fourth, magnesium-dependent phosphatidate cytidylyltransferase catalyzes the conversion of PA into CDP-diacylglycerol. Fifth, CDP-diacylglycerol--glycerol-3-phosphate 3-phosphatidyltransferase synthesizes phosphatidylglycerophosphate (PGP). Sixth, phosphatidylglycerophosphatase and protein-tyrosine phosphatase dephosphorylates PGP to form phosphatidylglycerol (PG). Last, cardiolipin synthase catalyzes the synthesis of cardiolipin by transferring a phosphatidyl group from a second CDP-diacylglycerol to PG. It requires a divalent metal cation cofactor.

Proteins
Glycerol-3-phosphate dehydrogenase [NAD(+)], cytoplasmic (Gpd1, P13707); Glycerol-3-phosphate dehydrogenase [NAD(+)], cytoplasmic (Gpd1, Q5DTS5); 1-Acyl-sn-glycerol-3-phosphate acyltransferase epsilon (Agpat5, Q9D1E8); 1-acyl-sn-glycerol-3-phosphate acyltransferase epsilon (Agpat5, Q8CGN6); Phosphatidate cytidylyltransferase 2 (Cds2, Q99L43); Phosphatidate cytidylyltransferase 2 (Cds2, Q6NSU1); CDP-diacylglycerol--glycerol-3-phosphate 3-phosphatidyltransferase, mitochondrial (Pgs1, Q8BHF7); CDP-diacylglycerol--glycerol-3-phosphate 3-phosphatidyltransferase, mitochondrial (Pgs1, Q8R4R7); Phosphatidylglycerophosphatase and protein-tyrosine phosphatase 1 (Ptpmt1, Q66GT5); Phosphatidylglycerophosphatase and protein-tyrosine phosphatase 1 (Ptpmt1, Q9D622); Glycerol-3-phosphate acyltransferase; Cardiolipin synthase

Genes in the diagram
Gpam, Crls1

Metabolites
CDP-DG(18:0/22:0); CDP-DG(i-15:0/i-17:0); Coenzyme A; Cytidine monophosphate; Cytidine triphosphate; Dihydroxyacetone phosphate; Glycerol 3-phosphate; Hydrogen Ion; Isoheptadecanoyl-CoA; Isopentadecanoyl-CoA; LysoPA(i-15:0/0:0); NAD; NADH; PA(i-15:0/i-17:0); PG(16:0/16:0); Phosphate; Pyrophosphate; Water

Reactions among these elements
1. Dihydroxyacetone phosphate + NADH => Glycerol 3-phosphate + NAD; catalysed by Glycerol-3-phosphate dehydrogenase [NAD(+)], cytoplasmic (Gpd1)
2. Isopentadecanoyl-CoA + Glycerol 3-phosphate => Coenzyme A + LysoPA(i-15:0/0:0); catalysed by Glycerol-3-phosphate acyltransferase